One subsystem of output (mishakula-group/BioEMMA_article), a genome-scale metabolic model of an organism or community that the file does not name: 7 reactions and 2 genes.

1. D-glucose aldose-ketose-isomerase, EC 5.3.1.5
   D-Glucose <-> D-Fructose  (cytosol)
   Genes: BJKHBEAE_02988

2. D-glucose aldose-ketose-isomerase, EC 5.3.1.5
   beta-D-Glucose <-> D-Fructose  (cytosol)
   Genes: BJKHBEAE_02988

3. alpha-D-Glucose aldose-ketose-isomerase, EC 5.3.1.5
   ALPHA-D-GLUCOSE <-> D-Fructose  (cytosol)
   Genes: BJKHBEAE_02988

4. D-xylose aldose-ketose-isomerase, EC 5.3.1.5
   Xylose <-> D-Lyxulose  (cytosol)
   Genes: BJKHBEAE_02988

5. ATP:D-xylulose 5-phosphotransferase, EC 2.7.1.17
   ATP + D-Lyxulose -> H+ + ADP + D-Xylulose5-phosphate  (cytosol)
   Genes: BJKHBEAE_02989

6. D-xylose aldose-ketose-isomerase, EC 5.3.1.5
   alpha-D-Xylose <-> D-Lyxulose  (cytosol)
   Genes: BJKHBEAE_02988

7. D-xylose aldose-ketose-isomerase, EC 5.3.1.5
   beta-D-Xylose <-> D-Lyxulose  (cytosol)
   Genes: BJKHBEAE_02988

Subsystem: D-xylose degradation I